One subsystem of AGORA2 Staphylococcus aureus ST228 10388, a genome-scale metabolic model of Staphylococcus aureus ST228 10388, version 2.01: 21 reactions and 22 genes.

1. aspartate kinase, irreversible
   L-aspartate + ATP -> 4-Phospho-L-aspartate + ADP  (cytosol)
   Genes: 1075076.3.1193.peg or 1075076.3.1258.peg

2. aspartate-semialdehyde dehydrogenase, EC 1.2.1.11
   L-Aspartate 4-semialdehyde + NADP+ + phosphate <-> 4-Phospho-L-aspartate + H+ + NADPH  (cytosol)
   Genes: 1075076.3.1259_2.peg
   MetaNetX MNXR832

3. choline dehydrogenase, EC 1.1.1.-, 1.1.1.1
   Choline + NAD+ -> betaine aldehyde + H+ + NADH  (cytosol)
   Genes: Staphylococcus_aureus_ST228_10388__.RAST.CDS.2464
   Rhea 33054; KEGG R08557; MetaNetX MNXR96697

4. betaine-aldehyde dehydrogenase, EC 1.2.1.8
   betaine aldehyde + H2O + NAD+ -> glycine betaine + 2 H+ + NADH  (cytosol)
   Genes: Staphylococcus_aureus_ST228_10388__.RAST.CDS.2465
   Rhea 15308; KEGG R02565; MetaNetX MNXR96237

5. betaine-aldehyde dehydrogenase, EC 1.2.1.8
   betaine aldehyde + H2O + NADP+ -> glycine betaine + 2 H+ + NADPH  (cytosol)
   Genes: Staphylococcus_aureus_ST228_10388__.RAST.CDS.2465
   Rhea 30070; KEGG R02566; MetaNetX MNXR96238

6. glycerate dehydrogenase, EC 1.1.1.29
   H+ + 3-hydroxypyruvate + NADH <-> D-glycerate + NAD+  (cytosol)
   Genes: Staphylococcus_aureus_ST228_10388__.RAST.CDS.792 or Staphylococcus_aureus_ST228_10388__.RAST.CDS.2147
   MetaNetX MNXR2769

7. Glycerate dehydrogenase (NADP), EC 1.1.1.79, 1.1.1.81
   H+ + 3-hydroxypyruvate + NADPH <-> D-glycerate + NADP+  (cytosol)
   Genes: Staphylococcus_aureus_ST228_10388__.RAST.CDS.2147 or Staphylococcus_aureus_ST228_10388__.RAST.CDS.792
   MetaNetX MNXR3016

8. homoserine dehydrogenase (NADH), EC 1.1.1.3
   L-homoserine + NAD+ <-> L-Aspartate 4-semialdehyde + H+ + NADH  (cytosol)
   Genes: 1075076.3.1194.peg
   MetaNetX MNXR3044

9. homoserine dehydrogenase (NADPH), EC 1.1.1.3
   L-homoserine + NADP+ <-> L-Aspartate 4-semialdehyde + H+ + NADPH  (cytosol)
   Genes: 1075076.3.1194.peg
   MetaNetX MNXR3045

10. homoserine kinase, EC 2.7.1.39
   ATP + L-homoserine -> ADP + H+ + O-phosphonato-L-homoserine(2-)  (cytosol)
   Genes: 1075076.3.1196_6.peg
   Rhea 13988; KEGG R01771; MetaNetX MNXR100737

11. Threonine Synthase, EC 4.2.3.1
   H2O + O-phosphonato-L-homoserine(2-) -> phosphate + L-threonine  (cytosol)
   Genes: 1075076.3.1195.peg
   KEGG R01466; MetaNetX MNXR104846

12. Threonine aldolase
   L-threonine -> Acetaldehyde + Glycine  (cytosol)
   Genes: 1075076.3.1182.peg

13. glycine-cleavage complex, EC 1.4.4.2
   Glycine + H+ + Lipoylprotein -> S-Aminomethyldihydrolipoylprotein + CO2  (cytosol)
   Genes: Staphylococcus_aureus_ST228_10388__.RAST.CDS.1404 or Staphylococcus_aureus_ST228_10388__.RAST.CDS.1405
   MetaNetX MNXR55549

14. glycine cleavage complex, EC 2.1.2.10
   S-Aminomethyldihydrolipoylprotein + 5,6,7,8-Tetrahydrofolate -> Dihydrolipolprotein + 5,10-Methylenetetrahydrofolate + Ammonium  (cytosol)
   Genes: Staphylococcus_aureus_ST228_10388__.RAST.CDS.758 and Staphylococcus_aureus_ST228_10388__.RAST.CDS.1406
   MetaNetX MNXR82977

15. glycine-cleavage complex, EC 1.8.1.4
   Dihydrolipolprotein + NAD+ -> H+ + Lipoylprotein + NADH  (cytosol)
   Genes: (unknown gene and Staphylococcus_aureus_ST228_10388__.RAST.CDS.758) or (Staphylococcus_aureus_ST228_10388__.RAST.CDS.1404 and Staphylococcus_aureus_ST228_10388__.RAST.CDS.1405 and Staphylococcus_aureus_ST228_10388__.RAST.CDS.758)
   MetaNetX MNXR2572

16. Glycine Hydroxymethyltransferase, Reversible, EC 2.1.2.1
   L-serine + 5,6,7,8-Tetrahydrofolate <-> Glycine + H2O + 5,10-Methylenetetrahydrofolate  (cytosol)
   Genes: 1075076.3.1945.peg
   Rhea 15484; KEGG R00945; MetaNetX MNXR100142

17. glycine C-acetyltransferase irreversible
   Acetyl-CoA + Glycine -> L-2-amino-3-oxobutanoic acid + CoA  (cytosol)
   Genes: 1075076.3.501_4.peg

18. L-threonine dehydrogenase, EC 1.1.1.103
   NAD+ + L-threonine -> L-2-amino-3-oxobutanoic acid + H+ + NADH  (cytosol)
   Genes: 1075076.3.504.peg
   MetaNetX MNXR69968

19. L-Threonine Deaminase, EC 4.3.1.19
   L-threonine -> 2-Oxobutanoate + Ammonium  (cytosol)
   Genes: 1075076.3.1300_2.peg or 1075076.3.1891_3.peg
   KEGG R00996; MetaNetX MNXR104714

20. Phosphoserine Transaminase, EC 2.6.1.52
   3-phosphonatooxypyruvate(3-) + L-glutamate -> 2-Oxoglutarate + O-Phospho-L-serine  (cytosol)
   Genes: 1075076.3.1584_3.peg
   Rhea 14332; KEGG R04173; MetaNetX MNXR103225

21. Phosphoserine Phosphatase (L-Serine), EC 3.1.3.3
   H2O + O-Phospho-L-serine -> phosphate + L-serine  (cytosol)
   Genes: 1075076.3.1586_4.peg
   Rhea 21211; KEGG R00582; MetaNetX MNXR103260

Genes: 1075076.3.1259_2.peg, 1075076.3.1193.peg, 1075076.3.1258.peg, Staphylococcus_aureus_ST228_10388__.RAST.CDS.2465, Staphylococcus_aureus_ST228_10388__.RAST.CDS.2464, Staphylococcus_aureus_ST228_10388__.RAST.CDS.1404, Staphylococcus_aureus_ST228_10388__.RAST.CDS.1405, Staphylococcus_aureus_ST228_10388__.RAST.CDS.758, Staphylococcus_aureus_ST228_10388__.RAST.CDS.1406, 1075076.3.1945.peg, 1075076.3.501_4.peg, Staphylococcus_aureus_ST228_10388__.RAST.CDS.792, Staphylococcus_aureus_ST228_10388__.RAST.CDS.2147, 1075076.3.1194.peg, 1075076.3.1196_6.peg, 1075076.3.1584_3.peg, 1075076.3.1586_4.peg, 1075076.3.1182.peg, 1075076.3.504.peg, 1075076.3.1300_2.peg, 1075076.3.1891_3.peg, 1075076.3.1195.peg

Subsystem: Glycine, serine, alanine, and threonine metabolism